Vitamin B6 metabolism in Listeria monocytogenes L312
Subsystem of Path2Models BMID000000142215, a genome-scale metabolic model of Listeria monocytogenes L312. It holds 9 reactions and 5 genes.
The model assigns no subsystems; reactions are grouped by the KEGG pathway of their KEGG reaction, so a group may be only a fragment of its pathway. Arrows are two-way because the pipeline did not curate directions.

reaction | equation | compartment | EC | gene rule | PMID
ATP:pyridoxal 5'-phosphotransferase | H(+) + pyridoxamine 5'-phosphate(1-) + ADP <=> ATP + pyridoxaminium(1+) | intracellular | 2.7.1.35 | LMOL312_0673 | -
pyridoxamine-5'-phosphate phosphohydrolase | H2O + pyridoxamine 5'-phosphate(1-) <=> pyridoxaminium(1+) + phosphate | intracellular | 3.1.3.74 | LMOL312_0673 | -
ATP:pyridoxine 5'-phosphotransferase | H(+) + pyridoxine 5'-phosphate(2-) + ADP <=> ATP + pyridoxine | intracellular | 2.7.1.-, 2.7.1.35 | LMOL312_0673 | -
pyridoxine-5'-phosphate phosphohydrolase | H2O + pyridoxine 5'-phosphate(2-) <=> pyridoxine + phosphate | intracellular | 3.1.3.74 | LMOL312_0673 | -
O-Phospho-4-hydroxy-L-threonine phospho-lyase (adding water) | H2O + 4-(phosphonooxy)-L-threonine <=> 4-hydroxy-L-threonine + phosphate | intracellular | 4.2.3.1 | LMOL312_2506 | -
O-Phospho-4-hydroxy-L-threonine:2-oxoglutarate aminotransferase | 2-oxoglutarate + 4-(phosphonooxy)-L-threonine <=> (R)-3-hydroxy-2-oxo-4-(phosphonatoooxy)butanoate + L-glutamate | intracellular | 2.6.1.52 | LMOL312_2790 | -
Pyridoxal 5-phosphate synthase | H(+) + pyridoxal 5'-phosphate + 3 H2O + L-glutamate + phosphate <=> D-ribulose 5-phosphate(2-) + L-glutamine zwitterion + D-glyceraldehyde 3-phosphate | intracellular | 4.3.3.6 | LMOL312_2116 or LMOL312_2115 | -
ATP:pyridoxal 5'-phosphotransferase | H(+) + pyridoxal 5'-phosphate + ADP <=> ATP + pyridoxal | intracellular | 2.7.1.35 | LMOL312_0673 | -
pyridoxal-5'-phosphate phosphohydrolase | pyridoxal + phosphate <=> pyridoxal 5'-phosphate + H2O | intracellular | 3.1.3.74 | LMOL312_0673 | -

Genes: LMOL312_2116, LMOL312_2115, LMOL312_0673, LMOL312_2506, LMOL312_2790